One subsystem of Shewanella_baltica_S15_bc12__testmultiplegenomes_RAST_fbamodel_SEED_model (TheMEMOLab/SalmonMicrobialGenomeAtlas_SMGA), a genome-scale metabolic model of Shewanella baltica: 8 reactions and 12 genes.
The model file names no subsystems; reactions are grouped by the subsystem or pathway that their identifiers have in BiGG, VMH, KEGG or MetaCyc, so a group may be only a fragment of its pathway.

- Malonyl-acyl-carrierprotein- + Malonyl-acp-methyl-ester <=> CO2 + ACP + 3-Ketoglutaryl-ACP-methyl-ester in the cytosol_0. 3 oxo glutaryl acp methyl ester synthase, encoded by Shewanella_baltica_S15_bc12__testmultiplegenomes.RAST.CDS.2766 or Shewanella_baltica_S15_bc12__testmultiplegenomes.RAST.CDS.2854 or Shewanella_baltica_S15_bc12__testmultiplegenomes.RAST.CDS.4321 or Shewanella_baltica_S15_bc12__testmultiplegenomes.RAST.CDS.1582 or Shewanella_baltica_S15_bc12__testmultiplegenomes.RAST.CDS.1818 or Shewanella_baltica_S15_bc12__testmultiplegenomes.RAST.CDS.4318 or Shewanella_baltica_S15_bc12__testmultiplegenomes.RAST.CDS.4304.
- NADPH + H+ + 3-Ketoglutaryl-ACP-methyl-ester <=> NADP + 3-Hydroxyglutaryl-ACP-methyl-ester in the cytosol_0. 3-oxo-glutaryl-[acp] methyl ester reductase (EC 1.1.1.100), encoded by Shewanella_baltica_S15_bc12__testmultiplegenomes.RAST.CDS.4320 or Shewanella_baltica_S15_bc12__testmultiplegenomes.RAST.CDS.1816.
- 3-Hydroxyglutaryl-ACP-methyl-ester => H2O + Enoylglutaryl-ACP-methyl-esters in the cytosol_0. RXN-11477 (EC 4.2.1.59), encoded by Shewanella_baltica_S15_bc12__testmultiplegenomes.RAST.CDS.1483.
- NADPH + H+ + Enoylglutaryl-ACP-methyl-esters <=> NADP + Glutaryl-ACP-methyl-esters in the cytosol_0. RXN-11478 (EC 1.3.1.10), encoded by Shewanella_baltica_S15_bc12__testmultiplegenomes.RAST.CDS.1640.
- Malonyl-acyl-carrierprotein- + Glutaryl-ACP-methyl-esters => CO2 + ACP + 3-Ketopimeloyl-ACP-methyl-esters in the cytosol_0. RXN-11479 (EC 2.3.1.41), encoded by Shewanella_baltica_S15_bc12__testmultiplegenomes.RAST.CDS.2854 or Shewanella_baltica_S15_bc12__testmultiplegenomes.RAST.CDS.4318 or Shewanella_baltica_S15_bc12__testmultiplegenomes.RAST.CDS.4304 or Shewanella_baltica_S15_bc12__testmultiplegenomes.RAST.CDS.4321.
- NADPH + H+ + 3-Ketopimeloyl-ACP-methyl-esters <=> NADP + 3-hydroxypimeloyl-ACP-methyl-esters in the cytosol_0. 3-oxo-pimeloyl-[acp] methyl ester reductase (EC 1.1.1.100), encoded by Shewanella_baltica_S15_bc12__testmultiplegenomes.RAST.CDS.4320 or Shewanella_baltica_S15_bc12__testmultiplegenomes.RAST.CDS.1816.
- 3-hydroxypimeloyl-ACP-methyl-esters => H2O + Enoylpimeloyl-ACP-methyl-esters in the cytosol_0. RXN-11481 (EC 4.2.1.59), encoded by Shewanella_baltica_S15_bc12__testmultiplegenomes.RAST.CDS.1483.
- 2 S-Adenosyl-L-methionine + L-Cysteine + Dethiobiotin => L-Alanine + 2 L-Methionine + BIOT + 2 5'-Deoxyadenosine in the cytosol_0. biotin synthase (EC 2.8.1.6), encoded by Shewanella_baltica_S15_bc12__testmultiplegenomes.RAST.CDS.1859.

Genes: Shewanella_baltica_S15_bc12__testmultiplegenomes.RAST.CDS.4320, Shewanella_baltica_S15_bc12__testmultiplegenomes.RAST.CDS.1816, Shewanella_baltica_S15_bc12__testmultiplegenomes.RAST.CDS.1483, Shewanella_baltica_S15_bc12__testmultiplegenomes.RAST.CDS.1640, Shewanella_baltica_S15_bc12__testmultiplegenomes.RAST.CDS.2766, Shewanella_baltica_S15_bc12__testmultiplegenomes.RAST.CDS.2854, Shewanella_baltica_S15_bc12__testmultiplegenomes.RAST.CDS.4321, Shewanella_baltica_S15_bc12__testmultiplegenomes.RAST.CDS.1582, Shewanella_baltica_S15_bc12__testmultiplegenomes.RAST.CDS.1818, Shewanella_baltica_S15_bc12__testmultiplegenomes.RAST.CDS.4318, Shewanella_baltica_S15_bc12__testmultiplegenomes.RAST.CDS.4304, Shewanella_baltica_S15_bc12__testmultiplegenomes.RAST.CDS.1859

Subsystem: biotin biosynthesis I